AGORA2 Escherichia coli O26 H11 str CVM10030: genome-scale metabolic model of Escherichia coli O26 H11 str CVM10030 (version 2.01)
AGORA2 reconstructs the metabolism of human-associated microbes: drafts from KBase/ModelSEED refined with the DEMETER pipeline (Heinken et al. 2023, PMID 36658342).

The model has 3180 reactions, 2599 metabolites and 925 genes. Metabolites by compartment: cytosol 1497, extracellular space 551, periplasm 551.

Subsystems (reactions, genes):
- Transport, periplasmatic: 1136, 0
- Exchange/demand reaction: 573, 102
- Glycerophospholipid metabolism: 191, 31
- Drug metabolism: 183, 3
- Fatty acid synthesis: 126, 8
- Nucleotide interconversion: 77, 48
- Arginine and proline metabolism: 36, 36
- Cell wall biosynthesis: 36, 23
- Reactions with no subsystem: 36, 11
- Glycolysis/gluconeogenesis: 33, 41
- Lipopolysaccharide biosynthesis: 30, 23
- Valine, leucine, and isoleucine metabolism: 29, 28
- Ubiquinone and other terpenoid-quinone biosynthesis: 28, 17
- Pentose phosphate pathway: 27, 21
- Phenylalanine metabolism: 26, 30
- Citric acid cycle: 25, 33
- Pyruvate metabolism: 24, 37
- Folate metabolism: 24, 19
- Pyrimidine synthesis: 23, 17
- Glycine, serine, alanine, and threonine metabolism: 22, 27
- Methionine and cysteine metabolism: 20, 22
- Vitamin B12 metabolism: 20, 11
- Starch and sucrose metabolism: 20, 14
- Fructose and mannose metabolism: 19, 19
- Peptide metabolism: 18, 8
- NAD metabolism: 18, 16
- Biotin metabolism: 17, 9
- Glyoxylate and dicarboxylate metabolism: 17, 25
- Pentose and glucuronate interconversions: 16, 16
- Terpenoid backbone biosynthesis: 16, 9
- Tyrosine metabolism: 15, 17
- Lysine metabolism: 15, 12
- Purine catabolism: 15, 17
- Vitamin B6 metabolism: 14, 14
- Thiamine metabolism: 14, 14
- Vitamin B2 metabolism: 14, 13
- Aminosugar metabolism: 13, 13
- Purine synthesis: 13, 12
- CoA synthesis: 12, 10
- Histidine metabolism: 12, 9
- Pyrimidine catabolism: 12, 7
- Propanoate metabolism: 11, 14
- Glutamate metabolism: 11, 16
- Tryptophan metabolism: 11, 12
- Fatty acid oxidation: 10, 7
- Alanine and aspartate metabolism: 10, 15
- Galactose metabolism: 10, 10
- Heme synthesis: 9, 8
- Glutathione metabolism: 8, 13
- Sulfur metabolism: 8, 10
- Butanoate metabolism: 7, 7
- Urea cycle: 7, 10
- Ascorbate and aldarate metabolism: 6, 4
- Nitrogen metabolism: 6, 3
- Unassigned: 5, 3
- Nucleotide salvage pathway: 4, 4
- Others: 4, 4
- Cholesterol metabolism: 4, 3
- Bile acid metabolism: 3, 0
- Tetrahydrobiopterin metabolism: 3, 2
- Plant polysaccharide degradation: 3, 1
- Inositol phosphate metabolism: 3, 1
- ROS detoxification: 3, 7
- Aminobenzoate degradation: 2, 2
- Beta-alanine metabolism: 2, 2
- Biosynthesis of siderophore group nonribosomal peptides: 2, 2
- Nucleotide sugar metabolism: 2, 5
- tRNA Charging: 2, 2
- Carbon fixation pathways in prokaryotes: 1, 2
- Benzoate degradation: 1, 0
- Transport, extracellular: 1, 0
- Heparan sulfate degradation: 1, 1
- Miscellaneous: 1, 2
- Squalene and cholesterol synthesis: 1, 1
- Oxidative phosphorylation: 1, 1
- Lipoate metabolism: 1, 2
- Selenoamino acid metabolism: 1, 1